Inositol phosphate metabolism in Saccharomyces cerevisiae S288C
Subsystem of The Consensus Genome-Scale Metabolic Model of Yeast (hongzhonglu/digital_cell_course), a genome-scale metabolic model of Saccharomyces cerevisiae S288C. It holds 46 reactions and 7 genes.

reaction | equation | compartment | EC | gene rule | PMID
r_0073: 4PP-IP5 depyrophosphorylation to IP6 | 4-diphospho-1D-myo-inositol pentakisphosphate + H2O => H+ + myo-inositol hexakisphosphate + phosphate | cytoplasm | 2.7.4.21, 2.7.4.24, 3.6.1.52, 3.6.1.60 | VIP1 or DDP1 | 17412958
r_0088: 5PP-IP5 pyrophosphorylation to 4,5-PP2-IP4 | 5-diphospho-1D-myo-inositol pentakisphosphate + 2 H+ + phosphate <=> 4,5-bis(diphospho)-1D-myo-inositol tetrakisphosphate + H2O | cytoplasm | 2.7.4.21, 2.7.4.24 | VIP1 | 17412958
r_0089: 5PP-IP5 pyrophosphorylation to 5,6-PP2-IP4 | 5-diphospho-1D-myo-inositol pentakisphosphate + 2 H+ + phosphate <=> 5,6-bis(diphospho)-1D-myo-inositol tetrakisphosphate + H2O | cytoplasm | 2.7.4.21, 2.7.4.24 | VIP1 | 17412958
r_0092: 6PP-IP5 depyrophosphorylation to IP6 | 6-diphospho-1D-myo-inositol pentakisphosphate + H2O => H+ + myo-inositol hexakisphosphate + phosphate | cytoplasm | 2.7.4.21, 2.7.4.24, 3.6.1.52, 3.6.1.60 | VIP1 or DDP1 | 17412958
r_0758: myo-inositol-1-phosphate synthase | D-glucose 6-phosphate => 1D-myo-inositol 1-phosphate | cytoplasm | 5.5.1.4 | INO1 | -
r_0757: myo-inositol 1-phosphatase | 1D-myo-inositol 1-phosphate + H2O => myo-inositol + phosphate | cytoplasm | 3.1.3.25 | INM2 or INM1 | 10844654
r_2454: PI synthase (1-16:0, 2-16:1), ER membrane | CDP-diacylglycerol (1-16:0, 2-16:1) + myo-inositol => 2 H+ + CMP + 1-phosphatidyl-1D-myo-inositol (1-16:0, 2-16:1) | endoplasmic reticulum membrane | 2.7.8.11 | PIS1 | 22345606
r_2455: PI synthase (1-16:1, 2-16:1), ER membrane | CDP-diacylglycerol (1-16:1, 2-16:1) + myo-inositol => 2 H+ + CMP + 1-phosphatidyl-1D-myo-inositol (1-16:1, 2-16:1) | endoplasmic reticulum membrane | 2.7.8.11 | PIS1 | 22345606
r_2456: PI synthase (1-18:0, 2-16:1), ER membrane | CDP-diacylglycerol (1-18:0, 2-16:1) + myo-inositol => 2 H+ + CMP + 1-phosphatidyl-1D-myo-inositol (1-18:0, 2-16:1) | endoplasmic reticulum membrane | 2.7.8.11 | PIS1 | 22345606
r_2457: PI synthase (1-18:1, 2-16:1), ER membrane | CDP-diacylglycerol (1-18:1, 2-16:1) + myo-inositol => 2 H+ + CMP + 1-phosphatidyl-1D-myo-inositol (1-18:1, 2-16:1) | endoplasmic reticulum membrane | 2.7.8.11 | PIS1 | 22345606
r_2458: PI synthase (1-16:0, 2-18:1), ER membrane | CDP-diacylglycerol (1-16:0, 2-18:1) + myo-inositol => 2 H+ + CMP + 1-phosphatidyl-1D-myo-inositol (1-16:0, 2-18:1) | endoplasmic reticulum membrane | 2.7.8.11 | PIS1 | 22345606
r_2459: PI synthase (1-16:1, 2-18:1), ER membrane | CDP-diacylglycerol (1-16:1, 2-18:1) + myo-inositol => 2 H+ + CMP + 1-phosphatidyl-1D-myo-inositol (1-16:1, 2-18:1) | endoplasmic reticulum membrane | 2.7.8.11 | PIS1 | 22345606
r_2460: PI synthase (1-18:0, 2-18:1), ER membrane | CDP-diacylglycerol (1-18:0, 2-18:1) + myo-inositol => 2 H+ + CMP + 1-phosphatidyl-1D-myo-inositol (1-18:0, 2-18:1) | endoplasmic reticulum membrane | 2.7.8.11 | PIS1 | 22345606
r_2461: PI synthase (1-18:1, 2-18:1), ER membrane | CDP-diacylglycerol (1-18:1, 2-18:1) + myo-inositol => 2 H+ + CMP + 1-phosphatidyl-1D-myo-inositol (1-18:1, 2-18:1) | endoplasmic reticulum membrane | 2.7.8.11 | PIS1 | 22345606
r_3128: PI 3-P phosphatase (1-16:0, 2-16:1), ER membrane | H2O + 1-phosphatidyl-1D-myo-inositol 3-phosphate (1-16:0, 2-16:1) => 2 H+ + phosphate + 1-phosphatidyl-1D-myo-inositol (1-16:0, 2-16:1) | endoplasmic reticulum membrane | 3.1.3.- | SAC1 | 22345606
r_3129: PI 3-P phosphatase (1-16:1, 2-16:1), ER membrane | H2O + 1-phosphatidyl-1D-myo-inositol 3-phosphate (1-16:1, 2-16:1) => 2 H+ + phosphate + 1-phosphatidyl-1D-myo-inositol (1-16:1, 2-16:1) | endoplasmic reticulum membrane | 3.1.3.- | SAC1 | 22345606
r_3130: PI 3-P phosphatase (1-18:0, 2-16:1), ER membrane | H2O + 1-phosphatidyl-1D-myo-inositol 3-phosphate (1-18:0, 2-16:1) => 2 H+ + phosphate + 1-phosphatidyl-1D-myo-inositol (1-18:0, 2-16:1) | endoplasmic reticulum membrane | 3.1.3.- | SAC1 | 22345606
r_3131: PI 3-P phosphatase (1-18:1, 2-16:1), ER membrane | H2O + 1-phosphatidyl-1D-myo-inositol 3-phosphate (1-18:1, 2-16:1) => 2 H+ + phosphate + 1-phosphatidyl-1D-myo-inositol (1-18:1, 2-16:1) | endoplasmic reticulum membrane | 3.1.3.- | SAC1 | 22345606
r_3132: PI 3-P phosphatase (1-16:0, 2-18:1), ER membrane | H2O + 1-phosphatidyl-1D-myo-inositol 3-phosphate (1-16:0, 2-18:1) => 2 H+ + phosphate + 1-phosphatidyl-1D-myo-inositol (1-16:0, 2-18:1) | endoplasmic reticulum membrane | 3.1.3.- | SAC1 | 22345606
r_3133: PI 3-P phosphatase (1-16:1, 2-18:1), ER membrane | H2O + 1-phosphatidyl-1D-myo-inositol 3-phosphate (1-16:1, 2-18:1) => 2 H+ + phosphate + 1-phosphatidyl-1D-myo-inositol (1-16:1, 2-18:1) | endoplasmic reticulum membrane | 3.1.3.- | SAC1 | 22345606
r_3134: PI 3-P phosphatase (1-18:0, 2-18:1), ER membrane | H2O + 1-phosphatidyl-1D-myo-inositol 3-phosphate (1-18:0, 2-18:1) => 2 H+ + phosphate + 1-phosphatidyl-1D-myo-inositol (1-18:0, 2-18:1) | endoplasmic reticulum membrane | 3.1.3.- | SAC1 | 22345606
r_3135: PI 3-P phosphatase (1-18:1, 2-18:1), ER membrane | H2O + 1-phosphatidyl-1D-myo-inositol 3-phosphate (1-18:1, 2-18:1) => 2 H+ + phosphate + 1-phosphatidyl-1D-myo-inositol (1-18:1, 2-18:1) | endoplasmic reticulum membrane | 3.1.3.- | SAC1 | 22345606
r_3136: PI 3-P phosphatase (1-16:0, 2-16:1), Golgi membrane | H2O + 1-phosphatidyl-1D-myo-inositol 3-phosphate (1-16:0, 2-16:1) => phosphate + 2 H+ + 1-phosphatidyl-1D-myo-inositol (1-16:0, 2-16:1) | Golgi membrane | 3.1.3.- | SAC1 | 22345606
r_3137: PI 3-P phosphatase (1-16:1, 2-16:1), Golgi membrane | H2O + 1-phosphatidyl-1D-myo-inositol 3-phosphate (1-16:1, 2-16:1) => phosphate + 2 H+ + 1-phosphatidyl-1D-myo-inositol (1-16:1, 2-16:1) | Golgi membrane | 3.1.3.- | SAC1 | 22345606
r_3138: PI 3-P phosphatase (1-18:0, 2-16:1), Golgi membrane | H2O + 1-phosphatidyl-1D-myo-inositol 3-phosphate (1-18:0, 2-16:1) => phosphate + 2 H+ + 1-phosphatidyl-1D-myo-inositol (1-18:0, 2-16:1) | Golgi membrane | 3.1.3.- | SAC1 | 22345606
r_3139: PI 3-P phosphatase (1-18:1, 2-16:1), Golgi membrane | H2O + 1-phosphatidyl-1D-myo-inositol 3-phosphate (1-18:1, 2-16:1) => phosphate + 2 H+ + 1-phosphatidyl-1D-myo-inositol (1-18:1, 2-16:1) | Golgi membrane | 3.1.3.- | SAC1 | 22345606
r_3140: PI 3-P phosphatase (1-16:0, 2-18:1), Golgi membrane | H2O + 1-phosphatidyl-1D-myo-inositol 3-phosphate (1-16:0, 2-18:1) => phosphate + 2 H+ + 1-phosphatidyl-1D-myo-inositol (1-16:0, 2-18:1) | Golgi membrane | 3.1.3.- | SAC1 | 22345606
r_3141: PI 3-P phosphatase (1-16:1, 2-18:1), Golgi membrane | H2O + 1-phosphatidyl-1D-myo-inositol 3-phosphate (1-16:1, 2-18:1) => phosphate + 2 H+ + 1-phosphatidyl-1D-myo-inositol (1-16:1, 2-18:1) | Golgi membrane | 3.1.3.- | SAC1 | 22345606
r_3142: PI 3-P phosphatase (1-18:0, 2-18:1), Golgi membrane | H2O + 1-phosphatidyl-1D-myo-inositol 3-phosphate (1-18:0, 2-18:1) => phosphate + 2 H+ + 1-phosphatidyl-1D-myo-inositol (1-18:0, 2-18:1) | Golgi membrane | 3.1.3.- | SAC1 | 22345606
r_3143: PI 3-P phosphatase (1-18:1, 2-18:1), Golgi membrane | H2O + 1-phosphatidyl-1D-myo-inositol 3-phosphate (1-18:1, 2-18:1) => phosphate + 2 H+ + 1-phosphatidyl-1D-myo-inositol (1-18:1, 2-18:1) | Golgi membrane | 3.1.3.- | SAC1 | 22345606
r_3160: PI 4-P phosphatase (1-16:0, 2-16:1), ER membrane | H2O + 1-phosphatidyl-1D-myo-inositol 4-phosphate (1-16:0, 2-16:1) => 2 H+ + phosphate + 1-phosphatidyl-1D-myo-inositol (1-16:0, 2-16:1) | endoplasmic reticulum membrane | 3.1.3.- | SAC1 | 22345606
r_3161: PI 4-P phosphatase (1-16:1, 2-16:1), ER membrane | H2O + 1-phosphatidyl-1D-myo-inositol 4-phosphate (1-16:1, 2-16:1) => 2 H+ + phosphate + 1-phosphatidyl-1D-myo-inositol (1-16:1, 2-16:1) | endoplasmic reticulum membrane | 3.1.3.- | SAC1 | 22345606
r_3162: PI 4-P phosphatase (1-18:0, 2-16:1), ER membrane | H2O + 1-phosphatidyl-1D-myo-inositol 4-phosphate (1-18:0, 2-16:1) => 2 H+ + phosphate + 1-phosphatidyl-1D-myo-inositol (1-18:0, 2-16:1) | endoplasmic reticulum membrane | 3.1.3.- | SAC1 | 22345606
r_3163: PI 4-P phosphatase (1-18:1, 2-16:1), ER membrane | H2O + 1-phosphatidyl-1D-myo-inositol 4-phosphate (1-18:1, 2-16:1) => 2 H+ + phosphate + 1-phosphatidyl-1D-myo-inositol (1-18:1, 2-16:1) | endoplasmic reticulum membrane | 3.1.3.- | SAC1 | 22345606
r_3164: PI 4-P phosphatase (1-16:0, 2-18:1), ER membrane | H2O + 1-phosphatidyl-1D-myo-inositol 4-phosphate (1-16:0, 2-18:1) => 2 H+ + phosphate + 1-phosphatidyl-1D-myo-inositol (1-16:0, 2-18:1) | endoplasmic reticulum membrane | 3.1.3.- | SAC1 | 22345606
r_3165: PI 4-P phosphatase (1-16:1, 2-18:1), ER membrane | H2O + 1-phosphatidyl-1D-myo-inositol 4-phosphate (1-16:1, 2-18:1) => 2 H+ + phosphate + 1-phosphatidyl-1D-myo-inositol (1-16:1, 2-18:1) | endoplasmic reticulum membrane | 3.1.3.- | SAC1 | 22345606
r_3166: PI 4-P phosphatase (1-18:0, 2-18:1), ER membrane | H2O + 1-phosphatidyl-1D-myo-inositol 4-phosphate (1-18:0, 2-18:1) => 2 H+ + phosphate + 1-phosphatidyl-1D-myo-inositol (1-18:0, 2-18:1) | endoplasmic reticulum membrane | 3.1.3.- | SAC1 | 22345606
r_3167: PI 4-P phosphatase (1-18:1, 2-18:1), ER membrane | H2O + 1-phosphatidyl-1D-myo-inositol 4-phosphate (1-18:1, 2-18:1) => 2 H+ + phosphate + 1-phosphatidyl-1D-myo-inositol (1-18:1, 2-18:1) | endoplasmic reticulum membrane | 3.1.3.- | SAC1 | 22345606
r_3168: PI 4-P phosphatase (1-16:0, 2-16:1), Golgi membrane | H2O + 1-phosphatidyl-1D-myo-inositol 4-phosphate (1-16:0, 2-16:1) => phosphate + 2 H+ + 1-phosphatidyl-1D-myo-inositol (1-16:0, 2-16:1) | Golgi membrane | 3.1.3.- | SAC1 | 22345606
r_3169: PI 4-P phosphatase (1-16:1, 2-16:1), Golgi membrane | H2O + 1-phosphatidyl-1D-myo-inositol 4-phosphate (1-16:1, 2-16:1) => phosphate + 2 H+ + 1-phosphatidyl-1D-myo-inositol (1-16:1, 2-16:1) | Golgi membrane | 3.1.3.- | SAC1 | 22345606
r_3170: PI 4-P phosphatase (1-18:0, 2-16:1), Golgi membrane | H2O + 1-phosphatidyl-1D-myo-inositol 4-phosphate (1-18:0, 2-16:1) => phosphate + 2 H+ + 1-phosphatidyl-1D-myo-inositol (1-18:0, 2-16:1) | Golgi membrane | 3.1.3.- | SAC1 | 22345606
r_3171: PI 4-P phosphatase (1-18:1, 2-16:1), Golgi membrane | H2O + 1-phosphatidyl-1D-myo-inositol 4-phosphate (1-18:1, 2-16:1) => phosphate + 2 H+ + 1-phosphatidyl-1D-myo-inositol (1-18:1, 2-16:1) | Golgi membrane | 3.1.3.- | SAC1 | 22345606
r_3172: PI 4-P phosphatase (1-16:0, 2-18:1), Golgi membrane | H2O + 1-phosphatidyl-1D-myo-inositol 4-phosphate (1-16:0, 2-18:1) => phosphate + 2 H+ + 1-phosphatidyl-1D-myo-inositol (1-16:0, 2-18:1) | Golgi membrane | 3.1.3.- | SAC1 | 22345606
r_3173: PI 4-P phosphatase (1-16:1, 2-18:1), Golgi membrane | H2O + 1-phosphatidyl-1D-myo-inositol 4-phosphate (1-16:1, 2-18:1) => phosphate + 2 H+ + 1-phosphatidyl-1D-myo-inositol (1-16:1, 2-18:1) | Golgi membrane | 3.1.3.- | SAC1 | 22345606
r_3174: PI 4-P phosphatase (1-18:0, 2-18:1), Golgi membrane | H2O + 1-phosphatidyl-1D-myo-inositol 4-phosphate (1-18:0, 2-18:1) => phosphate + 2 H+ + 1-phosphatidyl-1D-myo-inositol (1-18:0, 2-18:1) | Golgi membrane | 3.1.3.- | SAC1 | 22345606
r_3175: PI 4-P phosphatase (1-18:1, 2-18:1), Golgi membrane | H2O + 1-phosphatidyl-1D-myo-inositol 4-phosphate (1-18:1, 2-18:1) => phosphate + 2 H+ + 1-phosphatidyl-1D-myo-inositol (1-18:1, 2-18:1) | Golgi membrane | 3.1.3.- | SAC1 | 22345606